Cardiolipin Biosynthesis CL(16:1(9Z)/22:5(4Z,7Z,10Z,13Z,16Z)/18:2(9Z,12Z)/22:5(4Z,7Z,10Z,13Z,16Z)) (SMP0069271, PW070284)

Organism: Mus musculus
Category: Metabolite Pathway / Metabolic
Propagated by homology from SMP0027822

Description
Cardiolipin (CL) is an important component of the inner mitochondrial membrane where it constitutes about 20% of the total lipid composition. It is essential for the optimal function of numerous enzymes that are involved in mitochondrial energy metabolism (Wikipedia). Cardiolipin biosynthesis occurs mainly in the mitochondria, but there also exists an alternative synthesis route for CDP-diacylglycerol that takes place in the endoplasmic reticulum. This second route may supplement this pathway. All membrane-localized enzymes are coloured dark green in the image. First, dihydroxyacetone phosphate (or glycerone phosphate) from glycolysis is used by the cytosolic enzyme glycerol-3-phosphate dehydrogenase [NAD(+)] to synthesize sn-glycerol 3-phosphate. Second, the mitochondrial outer membrane enzyme glycerol-3-phosphate acyltransferase esterifies an acyl-group to the sn-1 position of sn-glycerol 3-phosphate to form 1-acyl-sn-glycerol 3-phosphate (lysophosphatidic acid or LPA). Third, the enzyme 1-acyl-sn-glycerol-3-phosphate acyltransferase converts LPA into phosphatidic acid (PA or 1,2-diacyl-sn-glycerol 3-phosphate) by esterifying an acyl-group to the sn-2 position of the glycerol backbone. PA is then transferred to the inner mitochondrial membrane to continue cardiolipin synthesis. Fourth, magnesium-dependent phosphatidate cytidylyltransferase catalyzes the conversion of PA into CDP-diacylglycerol. Fifth, CDP-diacylglycerol--glycerol-3-phosphate 3-phosphatidyltransferase synthesizes phosphatidylglycerophosphate (PGP). Sixth, phosphatidylglycerophosphatase and protein-tyrosine phosphatase dephosphorylates PGP to form phosphatidylglycerol (PG). Last, cardiolipin synthase catalyzes the synthesis of cardiolipin by transferring a phosphatidyl group from a second CDP-diacylglycerol to PG. It requires a divalent metal cation cofactor.

Proteins
Glycerol-3-phosphate acyltransferase 1, mitochondrial (Gpam, Q61586); Phosphatidylglycerophosphatase and protein-tyrosine phosphatase 1 (Ptpmt1, Q66GT5); CDP-diacylglycerol--glycerol-3-phosphate 3-phosphatidyltransferase, mitochondrial (Pgs1, Q8BHF7); Phosphatidate cytidylyltransferase 2 (Cds2, Q99L43); 1-acyl-sn-glycerol-3-phosphate acyltransferase epsilon (Agpat5, Q9D1E8); Cardiolipin synthase (CMP-forming) (Crls1, Q80ZM8); Glycerol-3-phosphate dehydrogenase [NAD(+)], cytoplasmic (Gpd1, P13707)

Metabolites
CDP-DG(16:1(9Z)/22:5(4Z,7Z,10Z,13Z,16Z)); CDP-DG(18:2(9Z,12Z)/22:5(4Z,7Z,10Z,13Z,16Z)); CL(16:1(9Z)/22:5(4Z,7Z,10Z,13Z,16Z)/18:2(9Z,12Z)/22:5(4Z,7Z,10Z,13Z,16Z)); Coenzyme A; Cytidine monophosphate; Cytidine triphosphate; Dihydroxyacetone phosphate; Glycerol 3-phosphate; Hydrogen Ion; LPA(16:1(9Z)/0:0); NAD; NADH; Osbondoyl-CoA; PA(16:1(9Z)/22:5(4Z,7Z,10Z,13Z,16Z)); PG(16:1(9Z)/22:5(4Z,7Z,10Z,13Z,16Z)); PGP(16:1(9Z)/22:5(4Z,7Z,10Z,13Z,16Z)); Palmitoleyl-CoA; Phosphate; Pyrophosphate; Water

Steps
1. NADH + Dihydroxyacetone phosphate + Hydrogen Ion => NAD + Glycerol 3-phosphate; catalysed by Glycerol-3-phosphate dehydrogenase [NAD(+)], cytoplasmic (Gpd1)
2. Palmitoleyl-CoA + Glycerol 3-phosphate => Coenzyme A + LPA(16:1(9Z)/0:0); catalysed by Glycerol-3-phosphate acyltransferase 1, mitochondrial (Gpam)
3. Osbondoyl-CoA + LPA(16:1(9Z)/0:0) => PA(16:1(9Z)/22:5(4Z,7Z,10Z,13Z,16Z)) + Coenzyme A; catalysed by 1-acyl-sn-glycerol-3-phosphate acyltransferase epsilon (Agpat5)
4. Transport: PA(16:1(9Z)/22:5(4Z,7Z,10Z,13Z,16Z)) [Mitochondrial Outer Membrane] => PA(16:1(9Z)/22:5(4Z,7Z,10Z,13Z,16Z)) [Mitochondrial Inner Membrane]
5. PA(16:1(9Z)/22:5(4Z,7Z,10Z,13Z,16Z)) + Cytidine triphosphate => Pyrophosphate + CDP-DG(16:1(9Z)/22:5(4Z,7Z,10Z,13Z,16Z)); catalysed by Phosphatidate cytidylyltransferase 2 (Cds2); EC 2.7.7.41
6. Glycerol 3-phosphate + CDP-DG(16:1(9Z)/22:5(4Z,7Z,10Z,13Z,16Z)) => Cytidine monophosphate + PGP(16:1(9Z)/22:5(4Z,7Z,10Z,13Z,16Z)); catalysed by CDP-diacylglycerol--glycerol-3-phosphate 3-phosphatidyltransferase, mitochondrial (Pgs1); EC 2.7.8.5
7. PGP(16:1(9Z)/22:5(4Z,7Z,10Z,13Z,16Z)) + Water => PG(16:1(9Z)/22:5(4Z,7Z,10Z,13Z,16Z)) + Phosphate; catalysed by Phosphatidylglycerophosphatase and protein-tyrosine phosphatase 1 (Ptpmt1)
8. CDP-DG(18:2(9Z,12Z)/22:5(4Z,7Z,10Z,13Z,16Z)) + PG(16:1(9Z)/22:5(4Z,7Z,10Z,13Z,16Z)) => Cytidine monophosphate + CL(16:1(9Z)/22:5(4Z,7Z,10Z,13Z,16Z)/18:2(9Z,12Z)/22:5(4Z,7Z,10Z,13Z,16Z)); catalysed by Cardiolipin synthase (CMP-forming) (Crls1)

Linked pathways
Glycolysis via Dihydroxyacetone phosphate

References
PMID 22409430